One subsystem of 370_genome (pavan-kumar-s/community_modelling), a genome-scale metabolic model of an organism or community that the file does not name: 9 reactions and 10 genes.

1. L-Glutamine amidohydrolase, EC 6.3.5.5, 2.7.2.9
   H2O + L-Glutamine => L-Glutamate + NH3  (cytosol)
   Genes: NODE_1_1224992_1224348 and NODE_1_154974_155543 and NODE_2_76214_72837 and NODE_2_77385_76225

2. N2-Acetyl-L-ornithine:2-oxoglutarate aminotransferase, EC 2.6.1.11, 2.6.1.69
   2-Oxoglutarate + N-Acetylornithine <=> L-Glutamate + 2-Acetamido-5-oxopentanoate  (cytosol)
   Genes: NODE_1_272704_273924

3. N-acetyl-L-glutamate-5-semialdehyde:NADP+ 5-oxidoreductase (phosphrylating), EC 1.2.1.38
   Phosphate + NADP + 2-Acetamido-5-oxopentanoate <=> H+ + NADPH + n-acetylglutamyl-phosphate  (cytosol)
   Genes: NODE_1_269307_270398

4. ATP:N-acetyl-L-glutamate 5-phosphotransferase, EC 2.7.2.8
   ATP + N-Acetyl-L-glutamate <=> ADP + n-acetylglutamyl-phosphate  (cytosol)
   Genes: NODE_1_271767_272627

5. hydrogen-carbonate:L-glutamine amido-ligase (ADP-forming, carbamate-phosphorylating), EC 6.3.5.5, 2.7.2.9
   H2O + 2 ATP + L-Glutamine + H2CO3 => 2 H+ + 2 ADP + Phosphate + L-Glutamate + Carbamoylphosphate  (cytosol)
   Genes: NODE_2_76214_72837 and NODE_2_77385_76225

6. Carbamoyl-phosphate:L-ornithine carbamoyltransferase, EC 2.1.3.3
   Carbamoylphosphate + Ornithine <=> H+ + Phosphate + Citrulline  (cytosol)
   Genes: NODE_1_274007_274936

7. L-Citrulline:L-aspartate ligase (AMP-forming), EC 6.3.4.5
   ATP + L-Aspartate + Citrulline => 2 H+ + AMP + PPi + L-Argininosuccinate  (cytosol)
   Genes: NODE_1_275561_276748

8. 2-(Nomega-L-arginino)succinate arginine-lyase (fumarate-forming), EC 4.3.2.1
   L-Argininosuccinate <=> Fumarate + L-Arginine  (cytosol)
   Genes: NODE_1_276990_278381

9. rxn07456, EC 6.3.5.5, 2.7.2.9
   2 ATP + NH3 + H2CO3 => 2 H+ + 2 ADP + Phosphate + Carbamoylphosphate  (cytosol)
   Genes: NODE_2_76214_72837 and NODE_2_77385_76225

Genes: NODE_1_1224992_1224348, NODE_1_154974_155543, NODE_2_76214_72837, NODE_2_77385_76225, NODE_1_276990_278381, NODE_1_274007_274936, NODE_1_275561_276748, NODE_1_272704_273924, NODE_1_271767_272627, NODE_1_269307_270398

Subsystem: L-arginine biosynthesis IV (archaebacteria)